Cell wall biosynthesis in Escherichia coli KTE79
Subsystem of AGORA2 Escherichia coli KTE79, a genome-scale metabolic model of Escherichia coli KTE79, version 2.01. It holds 39 reactions and 39 genes.

1. R07384
   CMP + 2 H+ + Plasmenylethanolamine <-> 1-Alkenyl-2-acylglycerol + CDP-ethanolamine(1-)  (cytosol)
   Genes: A1UU_RS12200 or WP_000964122.1

2. Ethanolamine ammonia-lyase, EC 4.3.1.7
   Ethanolamine -> Acetaldehyde + Ammonium  (cytosol)
   Genes: (A1UU_RS00760 or WP_000769961.1) or (WP_000372321.1 or A1UU_RS00765) or (WP_000423742.1 or A1UU_RS06925)

3. Ethanolamine phosphorylase, EC 4.99.1.-
   Ethanolamine + phosphate -> (2-Aminoethyl)phosphonate + Hydrogen peroxide  (cytosol)
   Genes: A1UU_RS18145

4. glucosamine-1-phosphate N-acetyltransferase, EC 2.3.1.157
   Acetyl-CoA + D-Glucosamine 1-phosphate -> N-Acetyl-D-glucosamine 1-phosphate + CoA + H+  (cytosol)
   Genes: 1182686.3.1243_5_4.peg

5. glutamine synthetase (uaaAgld), EC 6.3.1.2
   ATP + Ammonium + Undecaprenyl-diphospho-N-acetylmuramoyl-(N-acetylglucosamine)-L-alanyl-D-glutamyl-L-lysyl-D-alanyl-D-alanine -> ADP + H+ + phosphate + Undecaprenyl-diphospho-N-acetylmuramoyl-(N-acetylglucosamine)-L-alanyl-D-glutaminyl-L-lysyl-D-alanyl-D-alanine  (cytosol)
   Genes: A1UU_RS15420

6. 3-hydroxybutyryl-CoA dehydrogenase, EC 1.1.1.157
   3-hydroxyadipyl-CoA + NAD+ -> 2 H+ + NADH + 3-Oxoadipyl-CoA  (cytosol)

7. Hexadecanoyl(palmitoyl)-glycerol-3-phosphate O-acyltransferase
   Glycerol 3-phosphate + fa6coa,Iso-C16:0 CoA Isohexadecanoyl-CoA <-> 1-hexadecanoyl-sn-glycerol 3-phosphate + CoA  (cytosol)
   Genes: (WP_001272796.1 or A1UU_RS14530) or (A1UU_RS07130 and A1UU_RS19520)

8. phosphoglucosamine mutase, EC 5.4.2.10
   D-Glucosamine 1-phosphate <-> D-Glucosamine 6-phosphate  (cytosol)
   Genes: 1182686.3.646_3.peg

9. Stearoyl-glycerol-3-phosphate O-acyltransferase
   Glycerol 3-phosphate + Stearoyl-CoA (n-C18:0CoA) -> 1-octadecanoyl-sn-glycerol 3-phosphate + CoA  (cytosol)
   Genes: (WP_001272796.1 or A1UU_RS14530) or (A1UU_RS07130 and A1UU_RS19520)

10. Tetradecanoyl-CoA(myristoyl)-glycerol-3-phosphate O-acyltransferase
   Glycerol 3-phosphate + Tetradecanoyl-CoA (n-C14:0CoA) <-> 1-tetradecanoyl-sn-glycerol 3-phosphate + CoA  (cytosol)
   Genes: (A1UU_RS14530 or WP_001272796.1) or (A1UU_RS07130 and A1UU_RS19520)

11. dTDP-4-amino-4,6-dideoxy-D-glucose transaminase, EC 2.6.1.59
   dTDP-4-dehydro-6-deoxy-alpha-D-glucose(2-) + L-glutamate -> 2-Oxoglutarate + dTDP-4-amino-4,6-dideoxy-D-galactose  (cytosol)
   Genes: A1UU_RS15825

12. dTDP-4-amino-4,6-dideoxy-D-glucose acetyltransferase, EC 2.3.1.210
   Acetyl-CoA + dTDP-4-amino-4,6-dideoxy-D-galactose -> CoA + dTDP-4-acetamido-4,6-dideoxy-D-galactose + H+  (cytosol)
   Genes: A1UU_RS15830

13. DTDP-4-Dehydrorhamnose 3, 5-Epimerase, EC 5.1.3.13
   dTDP-4-dehydro-6-deoxy-alpha-D-glucose(2-) -> dTDP-4-dehydro-6-deoxy-L-mannose(2-)  (cytosol)
   Genes: A1UU_RS02730 or WP_001100801.1

14. myristoyl-lipoteichoic acid synthesis (n=24), linked, N-acetylglucosamine substituted, EC 2.7.8.-
   Myristoyllipoteichoic acid (n=24), linked, unsubstituted + 24 UDP-N-acetyl-alpha-D-glucosamine(2-) <-> 24 H+ + Myristoyllipoteichoic acid (n=24), linked, N-acetyl-D-glucosamine + 24 UDP  (cytosol)
   Genes: A1UU_RS15860

15. palmitoyl-lipoteichoic acid synthesis (n=24), linked, N-acetylglucosamine substituted, EC 2.7.8.-
   Palmitoyllipoteichoic acid (n=24), linked, unsubstituted + 24 UDP-N-acetyl-alpha-D-glucosamine(2-) <-> 24 H+ + Palmitoyllipoteichoic acid (n=24), linked, N-acetyl-D-glucosamine + 24 UDP  (cytosol)
   Genes: A1UU_RS15860

16. stearoyl-lipoteichoic acid synthesis (n=24), linked, N-acetylglucosamine substituted, EC 2.7.8.-
   Stearoyllipoteichoic acid (n=24), linked, unsubstituted + 24 UDP-N-acetyl-alpha-D-glucosamine(2-) <-> 24 H+ + Stearoyllipoteichoic acid (n=24), linked, N-acetyl-D-glucosamine + 24 UDP  (cytosol)
   Genes: A1UU_RS15860

17. anteisopentadecanoyl-lipoteichoic acid synthesis (n=24), linked, N-acetylglucosamine substituted, EC 2.7.8.-
   Anteisopentadecanoyllipoteichoic acid (n=24), linked, unsubstituted + 24 UDP-N-acetyl-alpha-D-glucosamine(2-) <-> Anteisopentadecanoyllipoteichoic acid (n=24), linked, N-acetyl-D-glucosamine + 24 H+ + 24 UDP  (cytosol)
   Genes: A1UU_RS15860

18. anteisoheptadecanoyl-lipoteichoic acid synthesis (n=24), linked, N-acetylglucosamine substituted, EC 2.7.8.-
   Anteisoheptadecanoyllipoteichoic acid (n=24), linked, unsubstituted + 24 UDP-N-acetyl-alpha-D-glucosamine(2-) <-> Anteisoheptadecanoyllipoteichoic acid (n=24), linked, N-acetyl-D-glucosamine + 24 H+ + 24 UDP  (cytosol)
   Genes: A1UU_RS15860

19. isotetradecanoyl-lipoteichoic acid synthesis (n=24), linked, N-acetylglucosamine substituted, EC 2.7.8.-
   Isotetradecanoyllipoteichoic acid (n=24), linked, unsubstituted + 24 UDP-N-acetyl-alpha-D-glucosamine(2-) <-> 24 H+ + Isotetradecanoyllipoteichoic acid (n=24), linked, N-acetyl-D-glucosamine + 24 UDP  (cytosol)
   Genes: A1UU_RS15860

20. isopentadecanoyl-lipoteichoic acid synthesis (n=24), linked, N-acetylglucosamine substituted, EC 2.7.8.-
   Isopentadecanoyllipoteichoic acid (n=24), linked, unsubstituted + 24 UDP-N-acetyl-alpha-D-glucosamine(2-) <-> 24 H+ + Isopentadecanoyllipoteichoic acid (n=24), linked, N-acetyl-D-glucosamine + 24 UDP  (cytosol)
   Genes: A1UU_RS15860

21. isohexadecanoyl-lipoteichoic acid synthesis (n=24), linked, N-acetylglucosamine substituted, EC 2.7.8.-
   Isohexadecanoyllipoteichoic acid (n=24), linked, unsubstituted + 24 UDP-N-acetyl-alpha-D-glucosamine(2-) <-> 24 H+ + Isohexadecanoyllipoteichoic acid (n=24), linked, N-acetyl-D-glucosamine + 24 UDP  (cytosol)
   Genes: A1UU_RS15860

22. isoheptadecanoyl-lipoteichoic acid synthesis (n=24), linked, N-acetylglucosamine substituted, EC 2.7.8.-
   Isoheptadecanoyllipoteichoic acid (n=24), linked, unsubstituted + 24 UDP-N-acetyl-alpha-D-glucosamine(2-) <-> 24 H+ + Isoheptadecanoyllipoteichoic acid (n=24), linked, N-acetyl-D-glucosamine + 24 UDP  (cytosol)
   Genes: A1UU_RS15860

23. UDP-N-acetylenolpyruvoylglucosamine reductase, EC 1.1.1.158
   H+ + NADPH + UDP-N-acetyl-3-O-(1-carboxyvinyl)-D-glucosamine -> NADP+ + UDP-N-acetylmuramate  (cytosol)
   Genes: A1UU_RS14890 or WP_001577507.1

24. UDP-N-acetylmuramoyl-L-alanine synthetase, EC 6.3.2.8
   L-alanine + ATP + UDP-N-acetylmuramate -> ADP + H+ + phosphate + UDP-N-acetylmuramoyl-L-alanine  (cytosol)
   Genes: A1UU_RS12180 or (WP_000919226.1 or WP_001589932.1)

25. UDP-N-acetylmuramoyl-L-alanyl-D-glutamate synthetase, EC 6.3.2.9
   ATP + D-Glutamate + UDP-N-acetylmuramoyl-L-alanine -> ADP + H+ + phosphate + UDP-N-acetylmuramoyl-L-alanyl-D-glutamate  (cytosol)
   Genes: A1UU_RS12195

26. UDP-N-acetylmuramoyl-L-alanyl-D-glutamate:L-lysine ligase
   ATP + L-lysine + UDP-N-acetylmuramoyl-L-alanyl-D-glutamate <-> ADP + H+ + phosphate + UDP-N-acetylmuramoyl-L-alanyl-alpha-D-glutamyl-L-lysine  (cytosol)
   Genes: WP_001578944.1 or A1UU_RS20565

27. UDP-N-acetylmuramoyl-L-alanyl-D-glutamyl-meso-2,6-diaminopimelate synthetase, EC 6.3.2.13
   meso-2,6-Diaminoheptanedioate + ATP + UDP-N-acetylmuramoyl-L-alanyl-D-glutamate -> ADP + H+ + phosphate + UDP-N-acetylmuramoyl-L-alanyl-D-gamma-glutamyl-meso-2,6-diaminopimelate  (cytosol)
   Genes: A1UU_RS12210

28. UDP-N-acetylmuramoyl-L-alanyl-D-glutamyl-meso-2,6-diaminopimeloyl-D-alanyl-D-alanine synthetase, EC 6.3.2.15
   D-Alanyl-D-alanine + ATP + UDP-N-acetylmuramoyl-L-alanyl-D-gamma-glutamyl-meso-2,6-diaminopimelate -> ADP + H+ + phosphate + UDP-N-acetylmuramoyl-L-alanyl-D-glutamyl-meso-2,6-diaminopimeloyl-D-alanyl-D-alanine  (cytosol)

29. phospho-N-acetylmuramoyl-pentapeptide-transferase (meso-2,6-diaminopimelate), EC 2.7.8.13
   Undecaprenyl phosphate + UDP-N-acetylmuramoyl-L-alanyl-D-glutamyl-meso-2,6-diaminopimeloyl-D-alanyl-D-alanine -> Undecaprenyl-diphospho-N-acetylmuramoyl-L-alanyl-D-glutamyl-meso-2,6-diaminopimeloyl-D-alanyl-D-alanine + UMP  (cytosol)
   Genes: A1UU_RS12200 or WP_000964122.1

30. UDP-N-acetylglucosamine-N-acetylmuramyl-(pentapeptide)pyrophosphoryl-undecaprenol N-acetylglucosamine transferase, EC 2.4.1.227
   UDP-N-acetyl-alpha-D-glucosamine(2-) + Undecaprenyl-diphospho-N-acetylmuramoyl-L-alanyl-D-glutamyl-meso-2,6-diaminopimeloyl-D-alanyl-D-alanine -> H+ + Undecaprenyl-diphospho-N-acetylmuramoyl-(N-acetylglucosamine)-L-ala-D-glu-meso-2,6-diaminopimeloyl-D-ala-D-ala + UDP  (cytosol)
   Genes: WP_001550603.1 or A1UU_RS12185

31. glutamine synthetase (uaagmda), EC 6.3.1.2
   ATP + Ammonium + Undecaprenyl-diphospho-N-acetylmuramoyl-(N-acetylglucosamine)-L-ala-D-glu-meso-2,6-diaminopimeloyl-D-ala-D-ala -> ADP + H+ + phosphate + Undecaprenyl-diphospho-N-acetylmuramoyl-(N-acetylglucosamine)-L-alanyl-D-glutaminyl-meso-2,6-diaminopimeloyl-D-alanyl-D-alanine  (cytosol)
   Genes: A1UU_RS15420

32. Peptidoglycan subunit synthesis
   Peptidoglycan polymer (n-1 subunits) + H+ + Undecaprenyl-diphospho-N-acetylmuramoyl-(N-acetylglucosamine)-L-ala-D-glu-meso-2,6-diaminopimeloyl-D-ala-D-ala -> Peptidoglycan polymer (n subunits) + CO2 + Undecaprenyl diphosphate  (cytosol)
   Genes: A1UU_RS11900 or A1UU_RS18035

33. undecaprenyl-diphosphatase, EC 3.6.1.27
   H2O + Undecaprenyl diphosphate -> H+ + phosphate + Undecaprenyl phosphate  (cytosol)
   Genes: WP_001305111.1 or A1UU_RS19530 or WP_000892317.1

34. UDP-N-acetylglucosamine:undecaprenylphosphate N-acetylglucosamine -1-phosphate transferase, EC 2.7.8.33
   UDP-N-acetyl-alpha-D-glucosamine(2-) + Undecaprenyl phosphate -> UMP + Undecaprenyl diphospho N-acetyl-glucosamine  (cytosol)
   Genes: A1UU_RS15860

35. phospho-N-acetylmuramoyl-pentapeptide-transferase (gamma-glutamate), EC 2.7.8.13
   UDP-N-acetylmuramoyl-L-alanyl-gamma-D-glutamyl-L-lysyl-D-alanyl-D-alanine + Undecaprenyl phosphate -> Undecaprenyl-diphospho-N-acetylmuramoyl-L-alanyl-gamma-D-glutamyl-L-lysyl-D-alanyl-D-alanine + UMP  (cytosol)
   Genes: A1UU_RS12200 or WP_000964122.1

36. UDP-N-acetylglucosamine-N-acetylmuramyl-(pentapeptide)pyrophosphoryl-undecaprenol N-acetylglucosamine transferase, EC 2.4.1.227
   Undecaprenyl-diphospho-N-acetylmuramoyl-L-alanyl-gamma-D-glutamyl-L-lysyl-D-alanyl-D-alanine + UDP-N-acetyl-alpha-D-glucosamine(2-) -> H+ + Undecaprenyl-diphospho-N-acetylmuramoyl-(N-acetylglucosamine)-L-alanyl-gamma-D-glutamyl-L-lysyl-D-alanyl-D-alanine + UDP  (cytosol)
   Genes: WP_001550603.1 or A1UU_RS12185

37. glutamine synthetase (uaaGgla), EC 6.3.1.2
   ATP + Ammonium + Undecaprenyl-diphospho-N-acetylmuramoyl-(N-acetylglucosamine)-L-alanyl-gamma-D-glutamyl-L-lysyl-D-alanyl-D-alanine -> ADP + H+ + phosphate + Undecaprenyl-diphospho-N-acetylmuramoyl-(N-acetylglucosamine)-L-alanyl-D-isoglutaminyl-L-lysyl-D-alanyl-D-alanine  (cytosol)
   Genes: A1UU_RS15420

38. Undecaprenyl diphosphate synthase, EC 2.5.1.31
   Farnesyl diphosphate + 8 Isopentenyl diphosphate -> 8 Diphosphate + Undecaprenyl diphosphate  (cytosol)
   Genes: A1UU_RS11785

39. URFGTT, EC 2.1.1.-
   2-Octaprenyl-6-methoxy-1,4-benzoquinone + S-Adenosyl-L-methionine -> 2-Octaprenyl-3-methyl-6-methoxy-1,4-benzoquinone + S-Adenosyl-L-homocysteine + H+  (cytosol)
   Genes: 1182686.3.1340_13.peg